EMBL GEMs Spiroplasma culicicola AES 1: Transport, Inner Membrane
Organism: Spiroplasma culicicola AES 1
46 reactions and 14 genes.
The model file names no subsystems; reactions are grouped by the subsystem or pathway that their identifiers have in BiGG, VMH, KEGG or MetaCyc, so a group may be only a fragment of its pathway.

1. 1,2 diacylglycerol transport via flipping (periplasm to cytoplasm, n-C12:0)
   1,2-Diacyl-sn-glycerol (didodecanoyl, n-C12:0) [periplasm] -> 1,2-Diacyl-sn-glycerol (didodecanoyl, n-C12:0) [cytosol]

2. 1,2 diacylglycerol transport via flipping (periplasm to cytoplasm, n-C14:0)
   1,2-Diacyl-sn-glycerol (ditetradecanoyl, n-C14:0) [periplasm] -> 1,2-Diacyl-sn-glycerol (ditetradecanoyl, n-C14:0) [cytosol]

3. 1,2 diacylglycerol transport via flipping (periplasm to cytoplasm, n-C16:0)
   1,2-Diacyl-sn-glycerol (dihexadecanoyl, n-C16:0) [periplasm] -> 1,2-Diacyl-sn-glycerol (dihexadecanoyl, n-C16:0) [cytosol]

4. 1,2 diacylglycerol transport via flipping (periplasm to cytoplasm, n-C18:1)
   1,2-Diacyl-sn-glycerol (dioctadec-11-enoyl, n-C18:1) [periplasm] -> 1,2-Diacyl-sn-glycerol (dioctadec-11-enoyl, n-C18:1) [cytosol]

5. 2-Acyl-sn-glycero-3-phosphatidate (n-C12:0) transporter via facilitated diffusion (periplasm)
   2-dodecanoyl-sn-glycerol 3-phosphate [periplasm] -> 2-dodecanoyl-sn-glycerol 3-phosphate [cytosol]

6. 2-Acyl-sn-glycero-3-phosphoethanolamine (n-C12:0) transporter via facilitated diffusion (periplasm)
   2-Acyl-sn-glycero-3-phosphoethanolamine (n-C12:0) [periplasm] -> 2-Acyl-sn-glycero-3-phosphoethanolamine (n-C12:0) [cytosol]

7. 2-Acyl-sn-glycero-3-phosphoethanolamine (n-C14:0) transporter via facilitated diffusion (periplasm)
   2-Acyl-sn-glycero-3-phosphoethanolamine (n-C14:0) [periplasm] -> 2-Acyl-sn-glycero-3-phosphoethanolamine (n-C14:0) [cytosol]

8. 2-Acyl-sn-glycero-3-phosphoethanolamine (n-C16:0) transporter via facilitated diffusion (periplasm)
   2-Acyl-sn-glycero-3-phosphoethanolamine (n-C16:0) [periplasm] -> 2-Acyl-sn-glycero-3-phosphoethanolamine (n-C16:0) [cytosol]

9. 2-Acyl-sn-glycero-3-phosphoethanolamine (n-C16:1) transporter via facilitated diffusion (periplasm)
   2-Acyl-sn-glycero-3-phosphoethanolamine (n-C16:1) [periplasm] -> 2-Acyl-sn-glycero-3-phosphoethanolamine (n-C16:1) [cytosol]

10. 2-Acyl-sn-glycero-3-phosphoethanolamine (n-C18:0) transporter via facilitated diffusion (periplasm)
   2-Acyl-sn-glycero-3-phosphoethanolamine (n-C18:0) [periplasm] -> 2-Acyl-sn-glycero-3-phosphoethanolamine (n-C18:0) [cytosol]

11. 2-Acyl-sn-glycero-3-phosphoethanolamine (n-C18:1) transporter via facilitated diffusion (periplasm)
   2-Acyl-sn-glycero-3-phosphoethanolamine (n-C18:1) [periplasm] -> 2-Acyl-sn-glycero-3-phosphoethanolamine (n-C18:1) [cytosol]

12. 2-Acyl-sn-glycero-3-phosphoglycerol (n-C12:0) transporter via facilitated diffusion (periplasm)
   2-Acyl-sn-glycero-3-phosphoglycerol (n-C12:0) [periplasm] -> 2-Acyl-sn-glycero-3-phosphoglycerol (n-C12:0) [cytosol]

13. 2-Acyl-sn-glycero-3-phosphoglycerol (n-C14:0) transporter via facilitated diffusion (periplasm)
   2-Acyl-sn-glycero-3-phosphoglycerol (n-C14:0) [periplasm] -> 2-Acyl-sn-glycero-3-phosphoglycerol (n-C14:0) [cytosol]

14. 2-Acyl-sn-glycero-3-phosphoglycerol (n-C18:0) transporter via facilitated diffusion (periplasm)
   2-Acyl-sn-glycero-3-phosphoglycerol (n-C18:0) [periplasm] -> 2-Acyl-sn-glycero-3-phosphoglycerol (n-C18:0) [cytosol]

15. Aminoimidazole riboside facilitated transport periplasm
   Aminoimidazole-riboside [periplasm] <-> Aminoimidazole-riboside [cytosol]

16. Arginine/agmatine antiport (periplasm)
   Agmatine [cytosol] + L-Arginine [periplasm] <-> L-Arginine [cytosol] + Agmatine [periplasm]
   Genes: WP_025363428.1

17. Calcium transport via ABC system (periplasm), EC 3.6.3.8
   ATP [cytosol] + H2O [cytosol] + Calcium [periplasm] -> ADP [cytosol] + Calcium [cytosol] + H+ [cytosol] + Phosphate [cytosol]
   Genes: WP_025362720.1

18. Cellobiose transport via PEPPyr PTS
   Phosphoenolpyruvate [cytosol] + Cellobiose [extracellular space] -> Pyruvate [cytosol] + 6pgg c [cytosol]
   Genes: (WP_025362702.1 and WP_025362707.1 and WP_025363241.1) or (WP_025362702.1 and WP_025362707.1 and WP_025362823.1 and WP_025362830.1 and WP_025362836.1) or (WP_025362702.1 and WP_025362707.1 and WP_025362823.1 and WP_025362830.1 and WP_025363241.1)

19. Ethanol reversible transport via diffusion (periplasm)
   Ethanol [periplasm] <-> Ethanol [cytosol]
   Genes: none (spontaneous)

20. Iron (III) transport via ABC system (GTP) (periplasm)
   GTP [cytosol] + H2O [cytosol] + Fe3+ [periplasm] -> Fe3+ [cytosol] + GDP [cytosol] + H+ [cytosol] + Phosphate [cytosol]
   Genes: WP_025363603.1

21. 4-aminobutyrate/glutamate antiport (periplasm)
   4-Aminobutanoate [cytosol] + L-Glutamate [periplasm] <-> L-Glutamate [cytosol] + 4-Aminobutanoate [periplasm]
   Genes: WP_025363279.1

22. Glycerol transport via channel (periplasm)
   Glycerol [cytosol] <-> Glycerol [periplasm]
   Genes: none (spontaneous)

23. H2O transport via diffusion (periplasm)
   H2O [periplasm] <-> H2O [cytosol]
   Genes: none (spontaneous)

24. 2-O-alpha-mannosyl-D-glycerate transport via PEP:Pyr PTS (periplasm)
   Phosphoenolpyruvate [cytosol] + 2(alpha-D-Mannosyl)-D-glycerate [periplasm] -> 2(alpha-D-Mannosyl-6-phosphate)-D-glycerate [cytosol] + Pyruvate [cytosol]

25. Phosphatidate transport via ABC system (n-C12:0, periplasm)
   ATP [cytosol] + H2O [cytosol] + 1,2-didodecanoyl-sn-glycerol 3-phosphate [cytosol] -> ADP [cytosol] + H+ [cytosol] + Phosphate [cytosol] + 1,2-didodecanoyl-sn-glycerol 3-phosphate [periplasm]
   Genes: WP_025362932.1

26. Phosphatidate transport via ABC system (n-C14:0, periplasm)
   ATP [cytosol] + H2O [cytosol] + 1,2-ditetradecanoyl-sn-glycerol 3-phosphate [cytosol] -> ADP [cytosol] + H+ [cytosol] + Phosphate [cytosol] + 1,2-ditetradecanoyl-sn-glycerol 3-phosphate [periplasm]
   Genes: WP_025362932.1

27. Phosphatidate transport via ABC system (n-C18:1, periplasm)
   ATP [cytosol] + H2O [cytosol] + 1,2-dioctadec-11-enoyl-sn-glycerol 3-phosphate [cytosol] -> ADP [cytosol] + H+ [cytosol] + Phosphate [cytosol] + 1,2-dioctadec-11-enoyl-sn-glycerol 3-phosphate [periplasm]
   Genes: WP_025362932.1

28. Phosphatidylethanolamine transport via ABC system (n-C12:0, periplasm)
   ATP [cytosol] + H2O [cytosol] + Phosphatidylethanolamine (didodecanoyl, n-C12:0) [cytosol] -> ADP [cytosol] + H+ [cytosol] + Phosphate [cytosol] + Phosphatidylethanolamine (didodecanoyl, n-C12:0) [periplasm]
   Genes: WP_025362932.1 or WP_025363321.1

29. Phosphatidylethanolamine transport via ABC system (n-C14:0, periplasm)
   ATP [cytosol] + H2O [cytosol] + Phosphatidylethanolamine (ditetradecanoyl, n-C14:0) [cytosol] -> ADP [cytosol] + H+ [cytosol] + Phosphate [cytosol] + Phosphatidylethanolamine (ditetradecanoyl, n-C14:0) [periplasm]
   Genes: WP_025362932.1

30. Phosphatidylethanolamine transport via ABC system (n-C16:0, periplasm)
   ATP [cytosol] + H2O [cytosol] + Phosphatidylethanolamine (dihexadecanoyl, n-C16:0) [cytosol] -> ADP [cytosol] + H+ [cytosol] + Phosphate [cytosol] + Phosphatidylethanolamine (dihexadecanoyl, n-C16:0) [periplasm]
   Genes: WP_025362932.1 or WP_025363321.1

31. Phosphatidylethanolamine transport via ABC system (n-C16:1, periplasm)
   ATP [cytosol] + H2O [cytosol] + Phosphatidylethanolamine (dihexadec-9enoyl, n-C16:1) [cytosol] -> ADP [cytosol] + H+ [cytosol] + Phosphate [cytosol] + Phosphatidylethanolamine (dihexadec-9enoyl, n-C16:1) [periplasm]
   Genes: WP_025362932.1 or WP_025363321.1

32. Phosphatidylethanolamine transport via ABC system (n-C18:0, periplasm)
   ATP [cytosol] + H2O [cytosol] + Phosphatidylethanolamine (dioctadecanoyl, n-C18:0) [cytosol] -> ADP [cytosol] + H+ [cytosol] + Phosphate [cytosol] + Phosphatidylethanolamine (dioctadecanoyl, n-C18:0) [periplasm]
   Genes: WP_025362932.1 or WP_025363321.1

33. Phosphatidylethanolamine transport via ABC system (n-C18:1, periplasm)
   ATP [cytosol] + H2O [cytosol] + Phosphatidylethanolamine (dioctadec-11-enoyl, n-C18:1) [cytosol] -> ADP [cytosol] + H+ [cytosol] + Phosphate [cytosol] + Phosphatidylethanolamine (dioctadec-11-enoyl, n-C18:1) [periplasm]
   Genes: WP_025362932.1 or WP_025363321.1

34. Phosphatidylglycerol transport via ABC system (n-C12:0, periplasm)
   ATP [cytosol] + H2O [cytosol] + Phosphatidylglycerol (didodecanoyl, n-C12:0) [cytosol] -> ADP [cytosol] + H+ [cytosol] + Phosphate [cytosol] + Phosphatidylglycerol (didodecanoyl, n-C12:0) [periplasm]
   Genes: WP_025362932.1

35. Phosphatidylglycerol transport via ABC system (n-C14:0, periplasm)
   ATP [cytosol] + H2O [cytosol] + Phosphatidylglycerol (ditetradecanoyl, n-C14:0) [cytosol] -> ADP [cytosol] + H+ [cytosol] + Phosphate [cytosol] + Phosphatidylglycerol (ditetradecanoyl, n-C14:0) [periplasm]
   Genes: WP_025362932.1

36. Phosphatidylglycerol transport via ABC system (n-C16:0, periplasm)
   ATP [cytosol] + H2O [cytosol] + Phosphatidylglycerol (dihexadecanoyl, n-C16:0) [cytosol] -> ADP [cytosol] + H+ [cytosol] + Phosphate [cytosol] + Phosphatidylglycerol (dihexadecanoyl, n-C16:0) [periplasm]
   Genes: WP_025362932.1

37. Phosphatidylglycerol transport via ABC system (n-C18:0, periplasm)
   ATP [cytosol] + H2O [cytosol] + Phosphatidylglycerol (dioctadecanoyl, n-C18:0) [cytosol] -> ADP [cytosol] + H+ [cytosol] + Phosphate [cytosol] + Phosphatidylglycerol (dioctadecanoyl, n-C18:0) [periplasm]
   Genes: WP_025362932.1

38. Phosphatidylglycerol transport via ABC system (n-C18:1, periplasm)
   ATP [cytosol] + H2O [cytosol] + Phosphatidylglycerol (dioctadec-11-enoyl, n-C18:1) [cytosol] -> ADP [cytosol] + H+ [cytosol] + Phosphate [cytosol] + Phosphatidylglycerol (dioctadec-11-enoyl, n-C18:1) [periplasm]
   Genes: WP_025362932.1

39. Phosphatidylglycerophosphate transport via ABC system (n-C12:0, periplasm)
   ATP [cytosol] + H2O [cytosol] + Phosphatidylglycerophosphate (didodecanoyl, n-C12:0) [cytosol] -> ADP [cytosol] + H+ [cytosol] + Phosphate [cytosol] + Phosphatidylglycerophosphate (didodecanoyl, n-C12:0) [periplasm]
   Genes: WP_025362932.1 or WP_025363321.1

40. Phosphatidylglycerophosphate transport via ABC system (n-C14:0, periplasm)
   ATP [cytosol] + H2O [cytosol] + Phosphatidylglycerophosphate (ditetradecanoyl, n-C14:0) [cytosol] -> ADP [cytosol] + H+ [cytosol] + Phosphate [cytosol] + Phosphatidylglycerophosphate (ditetradecanoyl, n-C14:0) [periplasm]
   Genes: WP_025362932.1

41. Phosphatidylglycerophosphate transport via ABC system (n-C16:0, periplasm)
   ATP [cytosol] + H2O [cytosol] + Phosphatidylglycerophosphate (dihexadecanoyl, n-C16:0) [cytosol] -> ADP [cytosol] + H+ [cytosol] + Phosphate [cytosol] + Phosphatidylglycerophosphate (dihexadecanoyl, n-C16:0) [periplasm]
   Genes: WP_025362932.1 or WP_025363321.1

42. Phosphatidylglycerophosphate transport via ABC system (n-C18:0, periplasm)
   ATP [cytosol] + H2O [cytosol] + Phosphatidylglycerophosphate (dioctadecanoyl, n-C18:0) [cytosol] -> ADP [cytosol] + H+ [cytosol] + Phosphate [cytosol] + Phosphatidylglycerophosphate (dioctadecanoyl, n-C18:0) [periplasm]
   Genes: WP_025362932.1 or WP_025363321.1

43. L-Prolinylglycine (Pro-Gly) transport via ABC system (periplasm)
   ATP [cytosol] + H2O [cytosol] + L-Prolinylglycine [periplasm] -> ADP [cytosol] + H+ [cytosol] + Phosphate [cytosol] + L-Prolinylglycine [cytosol]

44. Putrescine transport via ABC system (periplasm), EC 3.6.3.31
   ATP [cytosol] + H2O [cytosol] + Putrescine [periplasm] -> ADP [cytosol] + H+ [cytosol] + Phosphate [cytosol] + Putrescine [cytosol]
   Genes: WP_025362777.1

45. Glutathione export via ABC system (cytoplasm to periplasm)
   ATP [cytosol] + Reduced glutathione [cytosol] + H2O [cytosol] -> ADP [cytosol] + H+ [cytosol] + Phosphate [cytosol] + Reduced glutathione [periplasm]
   Genes: WP_025363053.1

46. Reduced glutathione via ABC system (periplasm)
   ATP [cytosol] + H2O [cytosol] + Reduced glutathione [periplasm] -> ADP [cytosol] + Reduced glutathione [cytosol] + H+ [cytosol] + Phosphate [cytosol]

Genes: WP_025363428.1, WP_025362720.1, WP_025362702.1, WP_025362707.1, WP_025363241.1, WP_025362823.1, WP_025362830.1, WP_025362836.1, WP_025363603.1, WP_025363279.1, WP_025363053.1, WP_025362932.1, WP_025363321.1, WP_025362777.1